# Cardiolipin Biosynthesis CL(10:0/18:2(9Z,11Z)/19:0/i-21:0) (SMP0178770)

Organism: Homo sapiens
Category: Metabolic

## Summary
Cardiolipin (CL) is an important component of the inner mitochondrial membrane where it constitutes about 20% of the total lipid composition. It is essential for the optimal function of numerous enzymes that are involved in mitochondrial energy metabolism (Wikipedia). Cardiolipin biosynthesis occurs mainly in the mitochondria, but there also exists an alternative synthesis route for CDP-diacylglycerol that takes place in the endoplasmic reticulum. This second route may supplement this pathway. All membrane-localized enzymes are coloured dark green in the image. First, dihydroxyacetone phosphate (or glycerone phosphate) from glycolysis is used by the cytosolic enzyme glycerol-3-phosphate dehydrogenase [NAD(+)] to synthesize sn-glycerol 3-phosphate. Second, the mitochondrial outer membrane enzyme glycerol-3-phosphate acyltransferase esterifies an acyl-group to the sn-1 position of sn-glycerol 3-phosphate to form 1-acyl-sn-glycerol 3-phosphate (lysophosphatidic acid or LPA). Third, the enzyme 1-acyl-sn-glycerol-3-phosphate acyltransferase converts LPA into phosphatidic acid (PA or 1,2-diacyl-sn-glycerol 3-phosphate) by esterifying an acyl-group to the sn-2 position of the glycerol backbone. PA is then transferred to the inner mitochondrial membrane to continue cardiolipin synthesis. Fourth, magnesium-dependent phosphatidate cytidylyltransferase catalyzes the conversion of PA into CDP-diacylglycerol. Fifth, CDP-diacylglycerol--glycerol-3-phosphate 3-phosphatidyltransferase synthesizes phosphatidylglycerophosphate (PGP). Sixth, phosphatidylglycerophosphatase and protein-tyrosine phosphatase dephosphorylates PGP to form phosphatidylglycerol (PG). Last, cardiolipin synthase catalyzes the synthesis of cardiolipin by transferring a phosphatidyl group from a second CDP-diacylglycerol to PG. It requires a divalent metal cation cofactor.

## References
PMID 16678169, PMID 21173190, PMID 22409430, PMID 16460752, PMID 24549054, PMID 7772607, PMID 14702039, PMID 17974005